# Sulfur cycle - Arcobacter venerupis
KEGG pathway avp01320
Organism: Arcobacter venerupis (Prokaryotes > Bacteria > Campylobacterota > Arcobacter)
Genes are placed on KEGG's reference pathway by orthology. The organism may not use every step.
Class: Pathway map

Sulfur is one of the six most common chemical elements CHNOPS that constitute living organisms. This map shows a biogeochemical cycle of sulfur compounds and how different microorganisms are responsible for chemical transformations under different environments including atmospheric, hydrospheric and lithospheric environments. Details of chemical reactions and responsible enzymes are shown in map00920 for Sulfur metabolism. Here chemical transformations are represented by KEGG modules, including sulfur reduction from elemental sulfur to hydrogen sulfide by sulfur-reducing bacteria and archaea, sulfide oxidation from hydrogen sulfide to elemental sulfur by sulfur-oxidizing phototrophs, sulfur oxidataion from thiosulfate to sulfate by sulfur-oxidizing chemotrophs, dissimilatory sulfate reduction by sulfate-reducing bacteria and archaea, and assimilatory sulfate reduction by both prokaryotes and eukaryotes excluding animals.

## Assimilatory sulfate reduction, sulfate => H2S (module M00176, complete in this genome)
1. Sulfate => Adenylyl sulfate. ATP + Sulfate <=> Diphosphate + Adenylyl sulfate (R00529, EC 2.7.7.4). Catalysed by sulfate adenylyltransferase subunit 1: cysN (AVENP_3119); sulfate adenylyltransferase subunit 2: cysD (AVENP_3118).
2. Adenylyl sulfate => 3'-Phosphoadenylyl sulfate. ATP + Adenylyl sulfate <=> ADP + 3'-Phosphoadenylyl sulfate (R00509, EC 2.7.1.25). Catalysed by adenylylsulfate kinase: cysC (AVENP_2003).
3. 3'-Phosphoadenylyl sulfate => Sulfite. Thioredoxin + 3'-Phosphoadenylyl sulfate <=> Thioredoxin disulfide + Sulfite + Adenosine 3',5'-bisphosphate (R02021, EC 1.8.4.8). Catalysed by phosphoadenosine phosphosulfate reductase: cysH (AVENP_3117).
4. Sulfite => Hydrogen sulfide. Hydrogen sulfide + 6 Oxidized ferredoxin + 3 H2O <=> Sulfite + 6 Reduced ferredoxin + 6 H+ (R00859, EC 1.8.7.1). Catalysed by sulfite reductase (ferredoxin): nirA1 (AVENP_0978), nirA2 (AVENP_2685).

## Further reactions
Thiosulfate => Tetrathionate. 2 Thiosulfate + 2 Ferricytochrome c <=> Tetrathionate + 2 Ferrocytochrome c (R00029, EC 1.8.2.2). Catalysed by thiosulfate dehydrogenase: AVENP_1981.
Thiosulfate => Sulfate. Thiosulfate + 5 H2O + 8 Ferricytochrome c <=> 2 Sulfate + 8 Ferrocytochrome c + 10 H+ (R10151). Catalysed by L-cysteine S-thiosulfotransferase: soxA (AVENP_0807); L-cysteine S-thiosulfotransferase: soxX (AVENP_0804); S-sulfosulfanyl-L-cysteine sulfohydrolase: soxB (AVENP_0809); sulfane dehydrogenase subunit SoxC: soxC (AVENP_0802); sulfur-oxidizing protein SoxY: AVENP_0526, soxY (AVENP_0805); sulfur-oxidizing protein SoxZ: soxZ (AVENP_0806); S-disulfanyl-L-cysteine oxidoreductase SoxD: soxD (AVENP_0803).
Hydrogen sulfide => L-Cysteine. O-Acetyl-L-serine + Hydrogen sulfide <=> L-Cysteine + Acetate (R00897, EC 2.5.1.47). Catalysed by cysteine synthase: cysK (AVENP_3115).

## Modules complete in this genome
Cysteine biosynthesis, serine => cysteine (M00021)
Assimilatory sulfate reduction, sulfate => H2S (M00176)
Sulfur oxidation, SOX system, thiosulfate => sulfate (M00595)
